Latilactobacillus_curvatus_ELA214117__testmultiplegenomes.RAST.fbamodel (TheMEMOLab/SalmonMicrobialGenomeAtlas_SMGA): Propanoate metabolism
Organism: Latilactobacillus curvatus
4 reactions and 6 genes.
The model file names no subsystems; reactions are grouped by the subsystem or pathway that their identifiers have in BiGG, VMH, KEGG or MetaCyc, so a group may be only a fragment of its pathway.

reaction | equation | compartment | EC | gene rule | PMID
rxn04794_c0: propanoyl CoA formate C propanoyltransferase | CoA + 2-Oxobutyrate <-> Formate + Propionyl-CoA | cytosol_0 | 2.3.1.-, 2.3.1.54 | Latilactobacillus_curvatus_ELA214117__testmultiplegenomes.RAST.CDS.729 | -
rxn00670_c0: propanoyl CoA phosphate propanoyltransferase | Phosphate + Propionyl-CoA <-> CoA + Propionyl phosphate | cytosol_0 | 2.3.1.-, 2.3.1.222, 2.3.1.8 | Latilactobacillus_curvatus_ELA214117__testmultiplegenomes.RAST.CDS.516 | -
rxn00748_c0: glycerone phosphate phosphate lyase methylglyoxal forming | Glycerone-phosphate -> Phosphate + 2-Oxopropanal | cytosol_0 | 4.2.3.3 | Latilactobacillus_curvatus_ELA214117__testmultiplegenomes.RAST.CDS.355 | -
rxn01710_c0: Propane-1,3-diol:NAD+ 1-oxidoreductase | NADH + H+ + Propanal <-> NAD + Optal | cytosol_0 | 1.1.1.1, 1.1.1.202 | Latilactobacillus_curvatus_ELA214117__testmultiplegenomes.RAST.CDS.1247 or Latilactobacillus_curvatus_ELA214117__testmultiplegenomes.RAST.CDS.1786 or Latilactobacillus_curvatus_ELA214117__testmultiplegenomes.RAST.CDS.861 | -